Inorganic Ion Transport and Metabolism in Methylobacterium aquaticum
Subsystem of KBase model GCF_001548015.1, a genome-scale metabolic model of Methylobacterium aquaticum. It holds 13 reactions and 24 genes.
The model file names no subsystems; reactions are grouped by the subsystem or pathway that their identifiers have in BiGG, VMH, KEGG or MetaCyc, so a group may be only a fragment of its pathway.

reaction | equation | compartment | EC | gene rule | PMID
rxn05625_c0: nitrite transport in via proton symport, reversible | H+ [extracellular space] + Nitrite [extracellular space] ⇌ H+ [cytosol] + Nitrite [cytosol] | several | - | Maq22A_RS10435 and Maq22A_RS01865 and Maq22A_RS06320 and Maq22A_RS07675 and Maq22A_RS27265 | -
rxn05516_c0: Cadmium-translocating P-type ATPase | H2O [cytosol] + ATP [cytosol] + Cd2+ [cytosol] → ADP [cytosol] + Phosphate [cytosol] + H+ [cytosol] + Cd2+ [extracellular space] | several | 3.6.3.3, 3.6.3.46, 3.A.3.-.- | Maq22A_RS29275 and Maq22A_RS13665 and Maq22A_RS24690 and Maq22A_RS29000 | -
rxn08471_c0: FMNH2-dependent monooxygenase (sulfoacetate) | O2 + FMNH2 + Sulfoacetate → H2O + Glyoxalate + FMN + H+ + Sulfite | cytosol | - | Maq22A_RS10450 | -
rxn05145_c0: phosphate-transporting ATPase | H2O [cytosol] + ATP [cytosol] + Phosphate [extracellular space] ⇌ ADP [cytosol] + 2 Phosphate [cytosol] + H+ [cytosol] | several | 3.6.3.27, 3.A.1.7.-, 7.3.2.1 | Maq22A_RS16770 and Maq22A_RS16765 and Maq22A_RS16760 and Maq22A_RS16755 | -
rxn05150_c0: zinc transport via ABC system | H2O [cytosol] + ATP [cytosol] + Zn2+ [extracellular space] → ADP [cytosol] + Phosphate [cytosol] + Zn2+ [cytosol] + H+ [cytosol] | several | 3.A.1.15.-, 7.2.2.s | Maq22A_RS08385 and Maq22A_RS08380 and Maq22A_RS23350 | -
rxn10168_c0: K(+)-importing ATPase | H2O [cytosol] + ATP [cytosol] + K+ [extracellular space] → ADP [cytosol] + Phosphate [cytosol] + H+ [cytosol] + K+ [cytosol] | several | 3.6.3.10, 3.6.3.12, 7.2.2.d | Maq22A_RS15175 or Maq22A_RS15165 or Maq22A_RS15180 | -
rxn05737_c0: FMN-dependent monooxygenase (taurine) | O2 + Taurine + FMNH2 → H2O + FMN + H+ + Sulfite + Aminoacetaldehyde | cytosol | 1.14.14.5 | Maq22A_RS10450 | -
rxn05153_c0: sulfate-transporting ATPase | H2O [cytosol] + ATP [cytosol] + Sulfate [extracellular space] → ADP [cytosol] + Phosphate [cytosol] + Sulfate [cytosol] + H+ [cytosol] | several | 3.6.3.25 | Maq22A_RS16625 and Maq22A_RS16620 and Maq22A_RS16630 and Maq22A_RS16615 | -
rxn05195_c0: ATP phosphohydrolase (ferric-ion-transporting) | H2O [cytosol] + ATP [cytosol] + fe3 [extracellular space] → ADP [cytosol] + Phosphate [cytosol] + H+ [cytosol] + fe3 [cytosol] | several | 3.6.3.30, 7.2.2.e | - | -
rxn10343_c0: Mercury (Hg+2) ABC transporter | H2O [cytosol] + ATP [cytosol] + Hg2+ [cytosol] → ADP [cytosol] + Phosphate [cytosol] + H+ [cytosol] + Hg2+ [extracellular space] | several | - | Maq22A_RS29275 and Maq22A_RS13665 and Maq22A_RS24690 and Maq22A_RS29000 | -
rxn08469_c0: FMNH2-dependent monooxygenase (ethanesulfonate) | O2 + FMNH2 + ethanesulfonate → H2O + FMN + H+ + Acetaldehyde + Sulfite | cytosol | - | Maq22A_RS10450 | -
rxn05176_c0: thiosulfate transport via ABC system | H2O [cytosol] + ATP [cytosol] + H2S2O3 [extracellular space] → ADP [cytosol] + Phosphate [cytosol] + H+ [cytosol] + H2S2O3 [cytosol] | several | 3.6.3.25, 7.3.2.d | Maq22A_RS16630 or Maq22A_RS16615 | -
rxn08467_c0: FMNH2-dependent monooxygenase | O2 + FMNH2 + Isethionate → H2O + FMN + H+ + Sulfite + Glycolaldehyde | cytosol | 1.14.14.5 | Maq22A_RS10450 | -